Purine catabolism in Ruminococcus sp. 5_1_39BFAA
Subsystem of AGORA 1.03 Ruminococcus sp. 5_1_39BFAA, a genome-scale metabolic model of Ruminococcus sp. 5_1_39BFAA. It holds 13 reactions and 11 genes.

- 5-amino-1-(5-phospho-D-ribosyl)imidazole-4-carboxylate + H+ => 5-amino-1-(5-phospho-D-ribosyl)imidazole + CO2 in the cytosol. 5aizc decarboxylase, encoded by 457412.4.peg.1662.
- 5-Hydroxy-2-oxo-4-ureido-2,5-dihydro-1H-imidazole-5-carboxylate + H+ => (R)-Allantoin + CO2 in the cytosol. R06605 (unclear reaction, KEGG), no gene assigned.
- 5-Hydroxy-2-oxo-4-ureido-2,5-dihydro-1H-imidazole-5-carboxylate + H+ => Allantoin + CO2 in the cytosol. 2-oxo-4-hydroxy-4-carboxy-5-ureidoimidazoline decarboxylase, no gene assigned.
- 5-Hydroxyisourate + H2O <=> Allantoin + CO2 in the cytosol. RE3352C, no gene assigned.
- H2O + IMP => Inosine + phosphate in the cytosol. 5-Nucleotidase (IMP) (EC 3.1.3.5, 3.1.3.99), encoded by 457412.4.peg.2874.
- Inosine + phosphate <=> Hypoxanthine + alpha-D-Ribose 1-phosphate in the cytosol. Purine-Nucleoside Phosphorylase (Inosine) (EC 2.4.2.1, 2.4.2.15), encoded by 457412.4.peg.2140.
- Deoxyinosine + phosphate <=> 2-Deoxy-D-ribose 1-phosphate + Hypoxanthine in the cytosol. Purine-Nucleoside Phosphorylase (Deoxyinosine) (EC 2.4.2.1, 2.4.2.4), encoded by 457412.4.peg.2140.
- 2-deoxyadenosine + phosphate <=> 2-Deoxy-D-ribose 1-phosphate + Adenine in the cytosol. Purine-Nucleoside Phosphorylase (Deoxyadenosine) (EC 2.4.2.1), encoded by 457412.4.peg.2140.
- Deoxyguanosine + phosphate <=> 2-Deoxy-D-ribose 1-phosphate + Guanine in the cytosol. Purine-Nucleoside Phosphorylase (Deoxyguanosine) (EC 2.4.2.1, 2.4.2.4), encoded by 457412.4.peg.2140.
- Guanine + H2O + H+ => Ammonium + Xanthine in the cytosol. Guanine Deaminase (EC 3.5.4.3), encoded by 457412.4.peg.2136.
- 5-Phospho-alpha-D-ribose 1-diphosphate + Xanthine => Diphosphate + Xanthosine 5-phosphate in the cytosol. xanthine phosphoribosyltransferase (EC 2.4.2.22, 2.4.2.8), encoded by 457412.4.peg.2836 and 457412.4.peg.3230.
- H2O + NAD+ + Xanthine => H+ + NADH + Urate in the cytosol. Xanthine:NAD+ Oxidoreductase, encoded by 457412.4.peg.3305 and 457412.4.peg.72 and 457412.4.peg.73 and 457412.4.peg.74 and 457412.4.peg.76.
- Guanosine + phosphate <=> Guanine + alpha-D-Ribose 1-phosphate in the cytosol. Purine-Nucleoside Phosphorylase (Guanosine) (EC 2.4.2.1, 2.4.2.15), encoded by 457412.4.peg.2140.